Reactions with no subsystem in Vibrio cholerae O1 biovar El Tor str. N16961 (part 4 of 4)
Subsystem of Vibrio_cholerae_O1_biovar_eltor_str._N16961_SEED_model (yw595/SEED), a genome-scale metabolic model of Vibrio cholerae O1 biovar El Tor str. N16961. It holds 622 reactions and 383 genes.

reaction | equation | compartment | EC | gene rule | PMID
rxn05171: Nitrate-ABC transport | H2O [cytosol] + ATP [cytosol] + Nitrate [extracellular] → ADP [cytosol] + Phosphate [cytosol] + H+ [cytosol] + Nitrate [cytosol] | several | 3.6.3.26, 7.3.2.e | peg.1354 | -
rxn05546: Dipeptide transport via ABC system (gly-asn) | H2O [cytosol] + ATP [cytosol] + gly-asn-L [extracellular] → ADP [cytosol] + Phosphate [cytosol] + H+ [cytosol] + gly-asn-L [cytosol] | several | 3.A.1.5.- | (peg.1077 and peg.1078 and peg.1079 and peg.1080 and peg.1081) or (peg.3819) or (peg.3821) | -
rxn03244: (S)-Hydroxydecanoyl-CoA:NAD+ oxidoreductase | NAD + (S)-Hydroxydecanoyl-CoA ⇌ NADH + H+ + 3-Oxodecanoyl-CoA | cytosol | 1.1.1.35 | (peg.2725) or (peg.4312) | -
rxn05251: FACOAL170(anteiso) | ATP + CoA + H+ + fa12 → PPi + AMP + fa12coa | cytosol | 6.2.1.3 | (peg.1960) or (peg.2454) or (peg.247) or (peg.3830) or (peg.4365) | -
rxn05516: cadmium transport out via ABC system | H2O [cytosol] + ATP [cytosol] + Cd2+ [cytosol] → ADP [cytosol] + Phosphate [cytosol] + H+ [cytosol] + Cd2+ [extracellular] | several | 3.6.3.3, 3.6.3.46, 3.A.3.-.- | (peg.1019) or (peg.3987) | -
rxn05608: Maltotriose transport via ABC system | H2O [cytosol] + ATP [cytosol] + Amylotriose [extracellular] → ADP [cytosol] + Phosphate [cytosol] + H+ [cytosol] + Amylotriose [cytosol] | several | 3.6.3.18 | (peg.3668 and peg.3669 and peg.3670 and peg.3671) or (peg.3753) | -
rxn00461: Phosphoenolpyruvate:UDP-N-acetyl-D-glucosamine | UDP-N-acetylglucosamine + Phosphoenolpyruvate ⇌ Phosphate + H+ + UDP-N-acetylglucosamine enolpyruvate | cytosol | 2.5.1.7 | peg.2484 | -
rxn02285: UDP-N-acetylmuramate:NADP+ oxidoreductase | NADPH + H+ + UDP-N-acetylglucosamine enolpyruvate → NADP + UDP-MurNAc | cytosol | 1.1.1.158, 1.3.1.98 | peg.313 | -
rxn05417: 6-methyl-heptanoyl-ACP:malonyl-[acyl-carrier-protein] C-acyltransferase (decarboxylating) | H+ + Malonyl-acyl-carrierprotein- + 6-methyl-heptanoyl-ACP → CO2 + ACP + 8-methyl-3-oxo-nonanoyl-ACP | cytosol | 2.3.1.0 | peg.1994 and peg.1998 | -
rxn05418: 8-methyl-3-oxo-nonanoyl-ACP:NADP+ oxidoreductase | NADPH + H+ + 8-methyl-3-oxo-nonanoyl-ACP ⇌ NADP + 8-methyl-3-hydroxy-nonanoyl-ACP | cytosol | 1.1.1.0 | peg.1996 | -
rxn05419: 8-methyl-3-hydroxy-nonanoyl-ACP hydro-lyase | 8-methyl-3-hydroxy-nonanoyl-ACP ⇌ H2O + 8-methyl-trans-non-2-enoyl-ACP | cytosol | 4.2.1.0 | peg.2221 | -
rxn05613: L-methionine S-oxide transport via ABC system | H2O [cytosol] + ATP [cytosol] + L-Methionine S-oxide [extracellular] → ADP [cytosol] + Phosphate [cytosol] + H+ [cytosol] + L-Methionine S-oxide [cytosol] | several | - | peg.4205 and peg.894 and peg.895 | -
rxn10126: succinate dehyrdogenase | FADH2 + Ubiquinone-8 → FAD + Ubiquinol-8 | cytosol | - | (peg.2061 and peg.2062 and peg.2063 and peg.2064) or (peg.2625 and peg.2626) | -
rxn01217: dCMP aminohydrolase | H2O + H+ + dCMP → NH3 + dUMP | cytosol | 3.5.4.12 | peg.3567 | -
rxn01521: 5'-nucleotidase (dUMP) | H2O + dUMP → Phosphate + H+ + Deoxyuridine | cytosol | 3.1.3.5 | (peg.2146) or (peg.2387) or (peg.3276) or (peg.3338) or (peg.523) | -
rxn09685: deoxyuridine transport in via proton symport | H+ [extracellular] + Deoxyuridine [extracellular] ⇌ H+ [cytosol] + Deoxyuridine [cytosol] | several | - | (peg.2323 and peg.2920) or (peg.2920 and peg.4407) | -
rxn08808: Lysophospholipase L1 (2-acylglycerophosphoethanolamine, n-C18:0) (periplasm) | H2O + H+ + L-2-Lysophosphatidylethanolamine → Glycerophosphoethanolamine + ocdca | cytosol | 3.1.1.5 | peg.134 | -
rxn03250: (S)-Hydroxyhexanoyl-CoA hydro-lyase | (S)-Hydroxyhexanoyl-CoA ⇌ H2O + (2E)-Hexenoyl-CoA | cytosol | 4.2.1.17 | (peg.2725) or (peg.4312) | -
rxn10010: acyl-CoA dehydrogenase (hexanoyl-CoA) | NADH + H+ + (2E)-Hexenoyl-CoA → NAD + Hexanoyl-CoA | cytosol | 1.3.99.3 | (peg.1717) or (peg.2203) | -
rxn00083: NADPH:NAD+ oxidoreductase (B-specific) | NAD + NADPH ⇌ NADH + NADP | cytosol | 1.6.1.2 | (peg.150) or (peg.3294 and peg.3295) | -
rxn00669: Propanoate:CoA ligase (ADP-forming) | ATP + CoA + Propionate ⇌ ADP + Phosphate + Propionyl-CoA | cytosol | 6.2.1.13 | peg.4176 and peg.4199 | -
rxn05202: Xanthine ion-coupled transport | H+ [extracellular] + XAN [extracellular] ⇌ H+ [cytosol] + XAN [cytosol] | several | 2.A.40.-.- | peg.4228 | -
rxn05537: Dipeptide transport via ABC system (gly-asp) | H2O [cytosol] + ATP [cytosol] + gly-asp-L [extracellular] → ADP [cytosol] + Phosphate [cytosol] + H+ [cytosol] + gly-asp-L [cytosol] | several | 3.6.3.23 | (peg.1077 and peg.1078 and peg.1079 and peg.1080 and peg.1081) or (peg.3819) or (peg.3821) | -
rxn10343: Mercury (Hg+2) ABC transporter | H2O [cytosol] + ATP [cytosol] + Hg2+ [cytosol] → ADP [cytosol] + Phosphate [cytosol] + H+ [cytosol] + Hg2+ [extracellular] | several | - | (peg.1019) or (peg.3987) | -
rxn05188: Ferrichrome ABC transport | H2O [cytosol] + ATP [cytosol] + Ferrichrome [extracellular] → ADP [cytosol] + Phosphate [cytosol] + H+ [cytosol] + Ferrichrome [cytosol] | several | - | peg.199 and peg.200 and peg.201 | -
rxn05154: L-Arginine-ABC transport | H2O [cytosol] + ATP [cytosol] + L-Arginine [extracellular] → ADP [cytosol] + Phosphate [cytosol] + L-Arginine [cytosol] + H+ [cytosol] | several | 3.6.3.21, 3.A.1.3.- | peg.3484 and peg.3485 and peg.3487 | -
rxn10131: arginine/ornithine antiporter | L-Arginine [extracellular] + Ornithine [cytosol] ⇌ L-Arginine [cytosol] + Ornithine [extracellular] | several | - | peg.428 | -
rxn10182: putrescine/ornithine antiporter | Ornithine [cytosol] + Putrescine [extracellular] ⇌ Ornithine [extracellular] + Putrescine [cytosol] | several | - | peg.3785 | -
rxn00303: ATP:GTP 3'-pyrophosphotransferase | ATP + GTP ⇌ AMP + Guanosine 5'-triphosphate,3'-diphosphate | cytosol | 2.7.6.5 | (peg.2421) or (peg.2678) | -
rxn02449: Guanosine 3'-diphosphate 5'-triphosphate 5'-phosphohydrolase | H2O + Guanosine 5'-triphosphate,3'-diphosphate → Phosphate + H+ + Guanosine 3',5'-bis(diphosphate) | cytosol | 3.6.1.11 | peg.300 | -
rxn00242: Guanosine-3',5'-bis(diphosphate) 3'-pyrophosphohydrolase | H2O + Guanosine 3',5'-bis(diphosphate) → PPi + GDP | cytosol | 3.1.7.2 | peg.2678 | -
rxn05425: 10-methyl-undecanoyl-ACP:malonyl-[acyl-carrier-protein] C-acyltransferase (decarboxylating) | H+ + Malonyl-acyl-carrierprotein- + 10-methyl-undecanoyl-ACP → CO2 + ACP + 12-methyl-3-oxo-tridecanoyl-ACP | cytosol | 2.3.1.0 | peg.1994 and peg.1998 | -
rxn05426: 12-methyl-3-oxo-tridecanoyl-ACP:NADP+ oxidoreductase | NADPH + H+ + 12-methyl-3-oxo-tridecanoyl-ACP ⇌ NADP + 12-methyl-3-hydroxy-tridecanoyl-ACP | cytosol | 1.1.1.0 | peg.1996 | -
rxn05427: 12-methyl-3-hydroxy-tridecanoyl-ACP hydro-lyase | 12-methyl-3-hydroxy-tridecanoyl-ACP ⇌ H2O + 12-methyl-trans-tridec-2-enoyl-ACP | cytosol | 4.2.1.0 | peg.2221 | -
rxn05602: L-lactate reversible transport via proton symport | H+ [extracellular] + L-Lactate [extracellular] ⇌ H+ [cytosol] + L-Lactate [cytosol] | several | - | peg.4110 | -
rxn06526: NADPH:protein-disulfide oxidoreductase | NADP + Protein dithiol ⇌ NADPH + H+ + Protein disulfide | cytosol | 1.8.1.8 | peg.2669 | -
rxn03406: Undecaprenyl-diphospho-N-acetylmuramoyl-(N-acetylglucosamine)- | ATP + NH3 + Undecaprenyl-diphospho-N-acetylmuramoyl-(N-acetylglucosamine)-L-alanyl-D-glutamyl-L-lysyl-D-alanyl-D-alanine → ADP + Phosphate + H+ + Undecaprenyl-diphospho-N-acetylmuramoyl-(N-acetylglucosamine)-L-alanyl-D-glutaminyl-L-lysyl-D-alanyl-D-alanine | cytosol | 6.3.1.2 | peg.2713 | -
rxn05542: Dipeptide transport via ABC system (ala-gly) | H2O [cytosol] + ATP [cytosol] + L-alanylglycine [extracellular] → ADP [cytosol] + Phosphate [cytosol] + H+ [cytosol] + L-alanylglycine [cytosol] | several | 3.6.3.23, 3.A.1.5.- | (peg.1077 and peg.1078 and peg.1079 and peg.1080 and peg.1081) or (peg.3819) or (peg.3821) | -
rxn05421: 8-methyl-nonanoyl-ACP:malonyl-[acyl-carrier-protein] C-acyltransferase (decarboxylating) | H+ + Malonyl-acyl-carrierprotein- + 8-methyl-nonanoyl-ACP → CO2 + ACP + 10-methyl-3-oxo-undecanoyl-ACP | cytosol | 2.3.1.0 | peg.1994 and peg.1998 | -
rxn05422: 10-methyl-3-oxo-undecanoyl-ACP:NADP+ oxidoreductase | NADPH + H+ + 10-methyl-3-oxo-undecanoyl-ACP ⇌ NADP + 10-methyl-3-hydroxy-undecanoyl-ACP | cytosol | 1.1.1.0 | peg.1996 | -
rxn05423: 10-methyl-3-hydroxy-undecanoyl-ACP hydro-lyase | 10-methyl-3-hydroxy-undecanoyl-ACP ⇌ H2O + 10-methyl-trans-undec-2-enoyl-ACP | cytosol | 4.2.1.0 | peg.2221 | -
rxn03245: (S)-Hydroxydecanoyl-CoA hydro-lyase | (S)-Hydroxydecanoyl-CoA ⇌ H2O + (2E)-Decenoyl-CoA | cytosol | 4.2.1.17 | (peg.2725) or (peg.4312) | -
rxn10012: acyl-CoA dehydrogenase (decanoyl-CoA) | NADH + H+ + (2E)-Decenoyl-CoA → NAD + Decanoyl-CoA | cytosol | 1.3.99.3 | (peg.1717) or (peg.2203) | -
rxn03446: O-Phospho-4-hydroxy-L-threonine phospho-lyase (adding water) | H2O + 4-(Phosphonooxy)-threonine → Phosphate + H+ + 4-Hydroxy-L-threonine | cytosol | 4.2.3.1 | peg.2333 | -
rxn05162: D-Galactose ABC transport | H2O [cytosol] + ATP [cytosol] + Galactose [extracellular] → ADP [cytosol] + Phosphate [cytosol] + H+ [cytosol] + Galactose [cytosol] | several | - | peg.1310 and peg.1312 and peg.1313 | -
rxn09687: deoxyinosine transport in via proton symport | H+ [extracellular] + Deoxyinosine [extracellular] ⇌ H+ [cytosol] + Deoxyinosine [cytosol] | several | - | (peg.2323 and peg.2920) or (peg.2920 and peg.4407) | -
rxn10147: Cob(1)alamin transport via ABC system | H2O [cytosol] + ATP [cytosol] + Cbl [extracellular] → ADP [cytosol] + Phosphate [cytosol] + H+ [cytosol] + Cbl [cytosol] | several | 3.6.3.33 | peg.1230 and peg.1231 and peg.154 and peg.2352 | -
rxn10113: cytochrome oxidase bo3 (ubiquinol-8: 2.5 protons) | 0.5 O2 [cytosol] + 2.5 H+ [cytosol] + Ubiquinol-8 [cytosol] → H2O [cytosol] + 2.5 H+ [extracellular] + Ubiquinone-8 [cytosol] | several | - | (peg.1551 and peg.1552) or (peg.1818 and peg.1819) or (peg.2064) or (peg.3599 and peg.3600) or (peg.565 and peg.566) | -
rxn05663: L-tryptophan transport in via proton symport | L-Tryptophan [extracellular] + H+ [extracellular] ⇌ L-Tryptophan [cytosol] + H+ [cytosol] | several | 2.A.3.1.- | peg.4025 | -
rxn05176: Thiosulfate-ABC transport | H2O [cytosol] + ATP [cytosol] + H2S2O3 [extracellular] → ADP [cytosol] + Phosphate [cytosol] + H+ [cytosol] + H2S2O3 [cytosol] | several | 3.6.3.25, 7.3.2.d | (peg.530) or (peg.533) | -
rxn05535: Dipeptide transport via ABC system (gly-met) | H2O [cytosol] + ATP [cytosol] + Gly-Met [extracellular] → ADP [cytosol] + Phosphate [cytosol] + H+ [cytosol] + Gly-Met [cytosol] | several | 3.6.3.23, 3.A.1.5.- | (peg.1077 and peg.1078 and peg.1079 and peg.1080 and peg.1081) or (peg.3819) or (peg.3821) | -
rxn05295: mRNA synthesis | 0.7706 ATP + 0.9496 GTP + 0.5853 CTP + 0.6331 UTP ⇌ 2.9386 PPi + mRNA | cytosol | - | peg.1114 and peg.2416 and peg.2431 and peg.2540 and peg.2664 and peg.324 and peg.4400 and peg.509 and peg.555 and peg.6 and peg.632 | -
rxn00295: UDP-N-acetyl-D-glucosamine 4-epimerase | UDP-N-acetylglucosamine ⇌ UDP-N-acetyl-D-galactosamine | cytosol | 5.1.3.7 | (peg.259) or (peg.3501) | -
rxn03249: (S)-Hydroxyhexanoyl-CoA:NAD+ oxidoreductase | NAD + (S)-Hydroxyhexanoyl-CoA ⇌ NADH + H+ + 3-Oxohexanoyl-CoA | cytosol | 1.1.1.35 | (peg.2725) or (peg.4312) | -
rxn05317: DADNt2 | H+ [extracellular] + Deoxyadenosine [extracellular] ⇌ H+ [cytosol] + Deoxyadenosine [cytosol] | several | - | (peg.2323 and peg.2920) or (peg.2920 and peg.4407) | -
rxn05543: Dipeptide transport via ABC system (ala-his) | H2O [cytosol] + ATP [cytosol] + Ala-His [extracellular] → ADP [cytosol] + Phosphate [cytosol] + H+ [cytosol] + Ala-His [cytosol] | several | 3.6.3.23, 3.A.1.5.- | (peg.1077 and peg.1078 and peg.1079 and peg.1080 and peg.1081) or (peg.3819) or (peg.3821) | -
rxn03240: (S)-3-Hydroxyhexadecanoyl-CoA hydro-lyase | (S)-3-Hydroxyhexadecanoyl-CoA ⇌ H2O + (2E)-Hexadecenoyl-CoA | cytosol | 4.2.1.17 | (peg.2725) or (peg.4312) | -
rxn05732: acyl-CoA dehydrogenase (hexadecanoyl-CoA) | NADH + H+ + (2E)-Hexadecenoyl-CoA → NAD + Palmitoyl-CoA | cytosol | 1.3.99.3 | (peg.1717) or (peg.2203) | -
rxn10181: NMN permease | Nicotinamide ribonucleotide [extracellular] ⇌ Nicotinamide ribonucleotide [cytosol] | several | - | peg.3836 | -
rxn00105: ATP:nicotinamide-nucleotide adenylyltransferase | ATP + Nicotinamide ribonucleotide ⇌ NAD + PPi | cytosol | 2.7.7.18 | peg.2948 | -
rxn01670: Nicotinamide ribonucleotide phosphohydrolase | H2O + Nicotinamide ribonucleotide → Phosphate + H+ + N-Ribosylnicotinamide | cytosol | 3.1.3.5 | (peg.2146) or (peg.2387) or (peg.3276) | -
rxn12849: Gly-Leu ABC transporters | H2O [cytosol] + ATP [cytosol] + Gly-Leu [extracellular] → ADP [cytosol] + Phosphate [cytosol] + Gly-Leu [cytosol] | several | 3.A.1.5.- | (peg.1077 and peg.1078 and peg.1079 and peg.1080 and peg.1081) or (peg.3819) or (peg.3821) | -
rxn10344: Lead (Pb+2) ABC transporter | H2O [cytosol] + ATP [cytosol] + Pb [cytosol] → ADP [cytosol] + Phosphate [cytosol] + H+ [cytosol] + Pb [extracellular] | several | - | (peg.1019) or (peg.3987) | -
rxn05318: ADNt2r | H+ [extracellular] + Adenosine [extracellular] ⇌ H+ [cytosol] + Adenosine [cytosol] | several | - | (peg.2323 and peg.2920) or (peg.2920 and peg.4407) | -
rxn05533: Dipeptide transport via ABC system (ala-asp) | H2O [cytosol] + ATP [cytosol] + ala-L-asp-L [extracellular] → ADP [cytosol] + Phosphate [cytosol] + H+ [cytosol] + ala-L-asp-L [cytosol] | several | 3.6.3.23, 3.A.1.5.- | (peg.1077 and peg.1078 and peg.1079 and peg.1080 and peg.1081) or (peg.3819) or (peg.3821) | -
rxn05250: FACOAL160(ISO) | ATP + CoA + H+ + fa6 → PPi + AMP + fa6coa | cytosol | 6.2.1.3 | (peg.1960) or (peg.2454) or (peg.247) or (peg.3830) or (peg.4365) | -
rxn10174: maltohexaose transport via ABC system | H2O [cytosol] + ATP [cytosol] + Maltohexaose [extracellular] → ADP [cytosol] + Phosphate [cytosol] + H+ [cytosol] + Maltohexaose [cytosol] | several | - | (peg.3668 and peg.3669) or (peg.3670) or (peg.3671) or (peg.3753) | -
rxn05170: Maltose-ABC transport | H2O [cytosol] + ATP [cytosol] + Maltose [extracellular] → ADP [cytosol] + Phosphate [cytosol] + H+ [cytosol] + Maltose [cytosol] | several | 3.6.3.18, 3.6.3.19, 3.A.1.1.- | (peg.3668 and peg.3669 and peg.3670) or (peg.3671) or (peg.3753) | -
rxn12850: Gly-Phe ABC transporters | H2O [cytosol] + ATP [cytosol] + Gly-Phe [extracellular] → ADP [cytosol] + Phosphate [cytosol] + Gly-Phe [cytosol] | several | 3.A.1.5.- | (peg.1077 and peg.1078 and peg.1079 and peg.1080 and peg.1081) or (peg.3819) or (peg.3821) | -
rxn01093: ATP:2,3-dihydroxybenzoate adenylyltransferase | ATP + H+ + 2,3-Dihydroxybenzoate ⇌ PPi + (2,3-Dihydroxybenzoyl)adenylate | cytosol | 6.3.2.- | peg.762 | -
rxn05177: Thiamin-ABC transport | H2O [cytosol] + ATP [cytosol] + Thiamin [extracellular] → ADP [cytosol] + Phosphate [cytosol] + H+ [cytosol] + Thiamin [cytosol] | several | 7.6.2.p | peg.2507 and peg.2508 and peg.3933 | -
rxn02521: 2',3'-Cyclic AMP 3'-nucleotidohydrolase | H2O + 2',3'-Cyclic AMP → 3'-AMP | cytosol | 3.1.4.16 | (peg.2387) or (peg.2531) | -
rxn02177: Isochorismate pyruvate-hydrolase | H2O + Isochorismate → Pyruvate + 2,3-Dihydroxy-2,3-dihydrobenzoate | cytosol | 3.3.2.1 | peg.761 | -
rxn00095: P1,P4-Bis(5'-nucleosyl)-tetraphosphate nucleotidebisphosphohydrolase | H2O + AppppA → 2 ADP | cytosol | 3.6.1.41 | peg.436 | -
rxn02911: (S)-3-Hydroxydodecanoyl-CoA hydro-lyase | (S)-3-Hydroxydodecanoyl-CoA ⇌ H2O + (2E)-Dodecenoyl-CoA | cytosol | 4.2.1.17 | (peg.2725) or (peg.4312) | -
rxn10013: acyl-CoA dehydrogenase (dodecanoyl-CoA) | NADH + H+ + (2E)-Dodecenoyl-CoA → NAD + Lauroyl-CoA | cytosol | 1.3.99.3 | (peg.1717) or (peg.2203) | -
rxn05163: Putrescine-ABC transport | H2O [cytosol] + ATP [cytosol] + Putrescine [extracellular] → ADP [cytosol] + Phosphate [cytosol] + H+ [cytosol] + Putrescine [cytosol] | several | 3.6.3.31 | (peg.1408 and peg.1410 and peg.1411 and peg.1412 and peg.4182) or (peg.3833) | -
rxn05515: Cobalamin uptake in via ABC transport | H2O [cytosol] + ATP [cytosol] + Vitamin B12r [extracellular] → ADP [cytosol] + Phosphate [cytosol] + H+ [cytosol] + Vitamin B12r [cytosol] | several | 3.6.3.33 | peg.1230 and peg.1231 and peg.2352 | -
rxn03247: (S)-Hydroxyoctanoyl-CoA hydro-lyase | (S)-Hydroxyoctanoyl-CoA ⇌ H2O + (2E)-Octenoyl-CoA | cytosol | 4.2.1.17 | (peg.2725) or (peg.4312) | -
rxn10011: acyl-CoA dehydrogenase (octanoyl-CoA) | NADH + H+ + (2E)-Octenoyl-CoA → NAD + Octanoyl-CoA | cytosol | 1.3.99.3 | (peg.1717) or (peg.2203) | -
rxn01360: (S)-Dihydroorotate:oxygen oxidoreductase | O2 + S-Dihydroorotate → H2O2 + Orotate | cytosol | 1.3.3.1 | peg.1473 | -
rxn01362: Orotidine-5'-phosphate:pyrophosphate phosphoribosyltransferase | PRPP + Orotate → PPi + Orotidylic acid | cytosol | 2.4.2.10 | peg.209 | -
rxn00710: Orotidine-5'-phosphate carboxy-lyase | H+ + Orotidylic acid → CO2 + UMP | cytosol | 4.1.1.23 | peg.1886 | -
rxn06777: (S)-3-Hydroxytetradecanoyl-CoA:NAD+ oxidoreductase | NAD + (S)-3-Hydroxytetradecanoyl-CoA ⇌ NADH + H+ + 3-Oxotetradecanoyl-CoA | cytosol | 1.1.1.35 | (peg.2725) or (peg.4312) | -
rxn05545: Dipeptide transport via ABC system (ala-thr) | H2O [cytosol] + ATP [cytosol] + ala-L-Thr-L [extracellular] → ADP [cytosol] + Phosphate [cytosol] + H+ [cytosol] + ala-L-Thr-L [cytosol] | several | 3.A.1.5.- | (peg.1077 and peg.1078 and peg.1079 and peg.1080 and peg.1081) or (peg.3819) or (peg.3821) | -
rxn05183: D-Methionine-ABC transport | H2O [cytosol] + ATP [cytosol] + D-Methionine [extracellular] → ADP [cytosol] + Phosphate [cytosol] + H+ [cytosol] + D-Methionine [cytosol] | several | 7.4.2.j | peg.4205 and peg.894 and peg.895 | -
rxn05538: Dipeptide transport via ABC system (gly-pro-L) | H2O [cytosol] + ATP [cytosol] + gly-pro-L [extracellular] → ADP [cytosol] + Phosphate [cytosol] + H+ [cytosol] + gly-pro-L [cytosol] | several | 3.A.1.5.- | (peg.1077 and peg.1078 and peg.1079 and peg.1080 and peg.1081) or (peg.3819) or (peg.3821) | -
rxn12638: aminopeptidase | H2O + gly-pro-L → Glycine + H+ + L-Proline | cytosol | - | (peg.1476) or (peg.2233) or (peg.2471) or (peg.2572) or (peg.4074) or (peg.4263) | -
rxn02400: Nicotinate D-ribonucleotide phosphohydrolase | H2O + Nicotinate ribonucleotide → Phosphate + H+ + Nicotinate D-ribonucleoside | cytosol | 3.1.3.5 | (peg.2146) or (peg.2387) or (peg.3276) | -
rxn01647: Nicotinate D-ribonucleoside:orthophosphate ribosyltransferase | Phosphate + Nicotinate D-ribonucleoside ⇌ Niacin + Ribose 1-phosphate | cytosol | 2.4.2.1 | (peg.2318) or (peg.4088) | -
rxn08710: heptosyltransferase I (LPS core synthesis) | kdo2-lipid a + ADP-L-glycero-D-manno-heptose ⇌ ADP + heptosyl-kdo2-lipidA | cytosol | 2.4.1.- | peg.223 | -
rxn08711: heptosyltransferase II (LPS core synthesis) | ADP-L-glycero-D-manno-heptose + heptosyl-kdo2-lipidA ⇌ ADP + heptosyl-heptosyl-kdo2-lipidA | cytosol | 2.4.1.- | peg.221 | -
rxn08708: LPS heptose kinase I (LPS core synthesis) | ATP + heptosyl-heptosyl-kdo2-lipidA ⇌ ADP + phospho-heptosyl-heptosyl-kdo2-lipidA | cytosol | 2.7.-.- | INITIALGAPFILLING | -
rxn08712: heptosyltransferase III (LPS core synthesis) | ADP-L-glycero-D-manno-heptose + phospho-heptosyl-heptosyl-kdo2-lipidA ⇌ ADP + heptosyl-phospho-heptosyl-heptosyl-kdo2-lipidA | cytosol | 2.4.1.- | INITIALGAPFILLING | -
rxn08709: LPS heptose kinase II (LPS core synthesis) | ATP + heptosyl-phospho-heptosyl-heptosyl-kdo2-lipidA ⇌ ADP + phospho-heptosyl-phospho-heptosyl-heptosyl-kdo2-lipidA | cytosol | - | INITIALGAPFILLING | -
rxn08954: 3-deoxy-D-manno-octulosonic acid transferase III (LPS core biosynthesis) | CMP-KDO + phospho-heptosyl-phospho-heptosyl-heptosyl-kdo2-lipidA ⇌ CMP + kdo-phospho-heptosyl-phospho-heptosyl-heptosyl-kdo2-lipidA | cytosol | - | INITIALGAPFILLING | -
rxn00001: Pyrophosphate phosphohydrolase | H2O + PPi → 2 Phosphate + 2 H+ | cytosol | 3.6.1.1 | (peg.1664) or (peg.2514) | -
rxn05312: PIt6 | Phosphate [cytosol] + H+ [cytosol] → Phosphate [extracellular] + H+ [extracellular] | several | 2.A.20.-.- | peg.3938 | -
rxn05172: Taurine-ABC transport | H2O [cytosol] + ATP [cytosol] + Taurine [extracellular] → ADP [cytosol] + Phosphate [cytosol] + H+ [cytosol] + Taurine [cytosol] | several | 3.6.3.36, 3.A.1.17.- | peg.1354 | -
rxn05687: Putrescine transport in via proton symport | H+ [extracellular] + Putrescine [extracellular] → H+ [cytosol] + Putrescine [cytosol] | several | - | peg.3785 | -
rxn02898: O-Succinylbenzoyl-CoA 1,4-dihydroxy-2-naphthoate-lyase | Succinylbenzoyl-CoA → CoA + 1-4-Dihydroxy-2-naphthoate | cytosol | 4.1.3.36 | peg.3936 | -
rxn05540: Dipeptide transport via ABC system (ala-gln) | H2O [cytosol] + ATP [cytosol] + Ala-Gln [extracellular] → ADP [cytosol] + Phosphate [cytosol] + H+ [cytosol] + Ala-Gln [cytosol] | several | 3.6.3.23, 3.A.1.5.- | (peg.1077 and peg.1078 and peg.1079 and peg.1080 and peg.1081) or (peg.3819) or (peg.3821) | -
rxn00851: D-AlanineD-Alanine ligase (ADP-forming) | ATP + 2 D-Alanine → ADP + Phosphate + H+ + Ala-Ala | cytosol | 6.3.2.4 | peg.3303 | -
rxn03164: UDP-N-acetylmuramoyl-L-alanyl-D-glutamyl-meso-2,6- | ATP + Ala-Ala + UDP-N-acetylmuramoyl-L-alanyl-D-gamma-glutamyl-meso-2-6-diaminopimelate → ADP + Phosphate + H+ + UDP-N-acetylmuramoyl-L-alanyl-D-glutamyl-6-carboxy-L-lysyl-D-alanyl- D-alanine | cytosol | 6.3.2.15 | peg.2376 | -
rxn05669: L-valine transport in via proton symport | H+ [extracellular] + L-Valine [extracellular] ⇌ H+ [cytosol] + L-Valine [cytosol] | several | - | peg.652 | -
rxn05205: Deoxycytidine ion-coupled transport | H+ [extracellular] + Deoxycytidine [extracellular] ⇌ H+ [cytosol] + Deoxycytidine [cytosol] | several | - | (peg.2323 and peg.2920) or (peg.2920 and peg.4407) | -
rxn00062: ATP phosphohydrolase (protein-secreting) | H2O + ATP → ADP + Phosphate + H+ | cytosol | 3.6.1.3 | none (spontaneous) | -
rxn01208: 2-Oxo-4-methyl-3-carboxypentanoate decarboxylation | H+ + 2-isopropyl-3-oxosuccinate → CO2 + 4MOP | cytosol | - | none (spontaneous) | -
rxn07432 | TPP + H+ + 4MOP → CO2 + 3-Methyl-1-hydroxybutyl-TPP | cytosol | 1.2.4.4 | GAPFILLING | -
rxn07433 | Lipoamide + 3-Methyl-1-hydroxybutyl-TPP ⇌ TPP + S-(3-Methylbutanoyl)-dihydrolipoamide-E | cytosol | 1.2.4.4 | GAPFILLING | -
rxn06586: 3-methylbutanoyl-CoA:enzyme N6-(dihydrolipoyl)lysine | Dihydrolipoamide + Isovaleryl-CoA ⇌ CoA + S-(3-Methylbutanoyl)-dihydrolipoamide-E | cytosol | 2.3.1.168 | GAPFILLING | -
rxn04132 | H2O + 5-Hydroxyisourate → CO2 + (R)-Allantoin | cytosol | - | none (spontaneous) | -
rxn04133 | H2O + 5-Hydroxyisourate → CO2 + Allantoin | cytosol | - | none (spontaneous) | -
rxn05319: H2Ot5 | H2O [cytosol] → H2O [extracellular] | several | - | none (spontaneous) | -
rxn05467: CO2 transport via diffusion | CO2 [extracellular] ⇌ CO2 [cytosol] | several | - | none (spontaneous) | -
rxn05468: O2 transport via diffusion | O2 [extracellular] ⇌ O2 [cytosol] | several | - | none (spontaneous) | -
rxn02374: L-glutamate 5-semialdehyde dehydratase (spontaneous) | L-Glutamate5-semialdehyde → H2O + H+ + 1-Pyrroline-5-carboxylate | cytosol | - | none (spontaneous) | -
rxn05116 | H+ + 2-Amino-3-oxo-4-phosphonooxybutyrate → CO2 + 3-Amino-2-oxopropyl phosphate | cytosol | - | none (spontaneous) | -
rxn03012 | L-2-Amino-6-oxopimelate → H2O + H+ + tetrahydrodipicolinate | cytosol | 3.5.99.- | none (spontaneous) | -
rxn05064: carbamate hydro-lyase | 2 H+ + Carbamate ⇌ CO2 + NH3 | cytosol | 4.2.1.104 | none (spontaneous) | -
rxn02666: L-2-amino-3-oxobutanoate decarboxylation (spontaneous) | H+ + L-2-Amino-acetoacetate → CO2 + Aminoacetone | cytosol | - | none (spontaneous) | -
rxn04457 | H+ + 5-Hydroxy-2-oxo-4-ureido-2,5-dihydro-1H-imidazole-5-carboxylate → CO2 + (R)-Allantoin | cytosol | - | none (spontaneous) | -
rxn04456 | H+ + 5-Hydroxy-2-oxo-4-ureido-2,5-dihydro-1H-imidazole-5-carboxylate → CO2 + Allantoin | cytosol | 4.1.1.- | none (spontaneous) | -
rxn01664: 2-Aminoadipate 6-semialdehyde | 2-Aminoadipate 6-semialdehyde → H2O + H+ + delta1-Piperideine-6-L-carboxylate | cytosol | 1.4.1.18 | none (spontaneous) | -
rxn02916: 6-Amino-2-oxohexanoate cyclation | 2-Oxo-6-aminocaproate → H2O + H+ + delta1-Piperideine-2-carboxylate | cytosol | - | none (spontaneous) | -
rxn10473: chlorideion transport out via diffusion | Cl- [extracellular] ⇌ Cl- [cytosol] | several | - | UNIVERSAL | -
rxn10571: magnesium transport via ABC system | H2O [cytosol] + ATP [cytosol] + Mg_Mg [extracellular] → ADP [cytosol] + Phosphate [cytosol] + H+ [cytosol] + Mg_Mg [cytosol] | several | 3.6.3.2, 7.2.2.m | UNIVERSAL | -
rxn05195: Fe3+-ABC transport | H2O [cytosol] + ATP [cytosol] + fe3 [extracellular] → ADP [cytosol] + Phosphate [cytosol] + H+ [cytosol] + fe3 [cytosol] | several | 3.6.3.30, 7.2.2.e | UNIVERSAL | -
rxn00979: glycolaldehyde:NAD+ oxidoreductase | H2O + NAD + Glycolaldehyde ⇌ NADH + 2 H+ + Glycolate | cytosol | 1.2.1.21 | GAPFILLING | -
rxn00333: (S)-2-Hydroxy-acid:oxygen 2-oxidoreductase | O2 + Glycolate → H2O2 + Glyoxalate | cytosol | 1.1.3.15 | GAPFILLING | -
rxn05734: aldehyde dehydrogenase (glyoxylate, NAD) | H2O + NAD + Glyoxalate ⇌ NADH + 2 H+ + Oxalate | cytosol | - | (peg.1794) or (peg.3790) | -
rxn02270: (S)-2-methylbutanoyl-CoA:acceptor 2,3-oxidoreductase | FAD + 2-Methylbutyryl-CoA ⇌ FADH2 + Tiglyl-CoA | cytosol | 1.3.99.3 | GAPFILLING | -
rxn03167: 2-Amino-4-hydroxy-6-(erythro-1,2,3-trihydroxypropyl) | 3 H2O + 7,8-Dihydroneopterin 3'-triphosphate → 3 Phosphate + 3 H+ + Dihydroneopterin | cytosol | 3.1.3.1 | GAPFILLING | -
rxn05039: pyrimidine phosphatase | H2O + 5-Amino-6--5-phosphoribitylaminouracil → Phosphate + H+ + 4--1-D-Ribitylamino-5-aminouracil | cytosol | 3.1.3.- | GAPFILLING | -
rxn05149: Manganese-ABC transport | H2O [cytosol] + ATP [cytosol] + Mn2+ [extracellular] → ADP [cytosol] + Phosphate [cytosol] + Mn2+ [cytosol] + H+ [cytosol] | several | 3.6.3.35, 3.A.1.15.-, 7.2.2.c | GAPFILLING | -
rxn05166: Cobalt-ABC transport | H2O [cytosol] + ATP [cytosol] + Co2+ [extracellular] → ADP [cytosol] + Phosphate [cytosol] + H+ [cytosol] + Co2+ [cytosol] | several | - | GAPFILLING | -
rxn05322: Butyryl-[acyl-carrier protein]:malonyl-CoA | NADH + H+ + But-2-enoyl-[acyl-carrier protein] → NAD + Butyryl-ACP | cytosol | 1.3.1.9 | GAPFILLING | -
rxn05326: Hexanoyl-[acyl-carrier protein]:malonyl-CoA | NADH + H+ + (2E)-Hexenoyl-[acp] → NAD + Hexanoyl-ACP | cytosol | 1.3.1.9 | GAPFILLING | -
rxn05352: Octanoyl-[acyl-carrier protein]:malonyl-CoA | NADPH + H+ + (2E)-Octenoyl-[acp] → NADP + Octanoyl-ACP | cytosol | 1.3.1.10 | GAPFILLING | -
rxn05355: Dodecanoyl-[acyl-carrier protein]: malonyl-CoA | NADPH + H+ + (2E)-Dodecenoyl-[acp] → NADP + Dodecanoyl-ACP | cytosol | 1.3.1.10 | GAPFILLING | -
rxn05356: Decanoyl-[acyl-carrier protein]:malonyl-CoA | NADPH + H+ + (2E)-Decenoyl-[acp] → NADP + Decanoyl-ACP | cytosol | 1.3.1.10 | GAPFILLING | -
rxn05481: 5-Methylthio-D-ribose transport in/out via proton symport | H+ [extracellular] + 5-Methylthio-D-ribose [extracellular] ⇌ H+ [cytosol] + 5-Methylthio-D-ribose [cytosol] | several | - | GAPFILLING | -
rxn05488: acetate transport in/out via proton symport | Acetate [extracellular] + H+ [extracellular] ⇌ Acetate [cytosol] + H+ [cytosol] | several | 2.A.1.13.- | BIOLOGGAPFILLING | -
rxn05211: citrate uptake | H+ [extracellular] + Citrate [extracellular] ⇌ H+ [cytosol] + Citrate [cytosol] | several | 2.A.1.6.- | BIOLOGGAPFILLING | -
rxn12537: D-Fructose 6-phosphate transport via proton symport | H+ [extracellular] + D-fructose-6-phosphate [extracellular] ⇌ H+ [cytosol] + D-fructose-6-phosphate [cytosol] | several | - | BIOLOGGAPFILLING | -
rxn05571: D-gluconate transport via proton symport | H+ [extracellular] + GLCN [extracellular] ⇌ H+ [cytosol] + GLCN [cytosol] | several | - | BIOLOGGAPFILLING | -
rxn12526: D-Glucosamine transport via proton antiport | H+ [cytosol] + GLUM [extracellular] ⇌ H+ [extracellular] + GLUM [cytosol] | several | - | BIOLOGGAPFILLING | -
rxn05649: D-serine transport in/out via proton symport | H+ [extracellular] + D-Serine [extracellular] ⇌ H+ [cytosol] + D-Serine [cytosol] | several | 2.A.3.1.- | BIOLOGGAPFILLING | -
rxn05531: Dextrin transport in via proton symport | H+ [extracellular] + Dextrin [extracellular] ⇌ H+ [cytosol] + Dextrin [cytosol] | several | - | BIOLOGGAPFILLING | -
rxn05487: N-acetylneuraminate proton symport | H+ [extracellular] + Neu5Ac [extracellular] ⇌ H+ [cytosol] + Neu5Ac [cytosol] | several | - | BIOLOGGAPFILLING | -
rxn12522: 2-Oxobutanoate transport via proton symport | H+ [extracellular] + 2-Oxobutyrate [extracellular] ⇌ H+ [cytosol] + 2-Oxobutyrate [cytosol] | several | - | BIOLOGGAPFILLING | -
rxn05493: 2-oxoglutarate transport in via proton symport | 2-Oxoglutarate [extracellular] + H+ [extracellular] ⇌ 2-Oxoglutarate [cytosol] + H+ [cytosol] | several | 2.A.1.6.- | BIOLOGGAPFILLING | -
rxn11397: N-Acetyl-D-Galactosamine transport in via proton symport | H+ [extracellular] + beta-Methylglucoside [extracellular] ⇌ H+ [cytosol] + beta-Methylglucoside [cytosol] | several | - | BIOLOGGAPFILLING | -
rxn10447: calcium transport via ABC system | H2O [cytosol] + ATP [cytosol] + Ca2+ [extracellular] → ADP [cytosol] + Phosphate [cytosol] + Ca2+ [cytosol] + H+ [cytosol] | several | 3.6.3.- | AUTOCOMPLETION | -
rxn05644: D-ribose transport out via ABC system | H2O [cytosol] + ATP [cytosol] + D-Ribose [cytosol] → ADP [cytosol] + Phosphate [cytosol] + H+ [cytosol] + D-Ribose [extracellular] | several | 3.A.1.2.- | peg.2870 and peg.2872 and peg.4161 and peg.4281 | -
rxn05160: D-Ribose ABC transport | H2O [cytosol] + ATP [cytosol] + D-Ribose [extracellular] → ADP [cytosol] + Phosphate [cytosol] + H+ [cytosol] + D-Ribose [cytosol] | several | 3.6.3.17 | peg.2870 and peg.2872 and peg.4161 and peg.4281 | -
rxn10481: Copper transport via ABC system | H2O [cytosol] + ATP [cytosol] + Cu2+ [extracellular] → ADP [cytosol] + Phosphate [cytosol] + Cu2+ [cytosol] + H+ [cytosol] | several | - | (peg.1019) or (peg.1421) or (peg.3987) | -
rxn05528: Copper export via ATPase | H2O [cytosol] + ATP [cytosol] + Cu2+ [cytosol] → ADP [cytosol] + Phosphate [cytosol] + Cu2+ [extracellular] + H+ [cytosol] | several | 3.6.3.-, 3.6.3.4, 3.A.3.-.- | (peg.1019) or (peg.1421) or (peg.3987) | -